Carnobacterium_maltaromaticum_A39_bc83_testmultiplegenomes (TheMEMOLab/SalmonMicrobialGenomeAtlas_SMGA): Lysine metabolism
Organism: Carnobacterium maltaromaticum
9 reactions and 12 genes.

1. Acetyl-L,L-diaminopimelate aminotransferase
   2-Oxoglutarate + N6-Acetyl-LL-2,6-diaminoheptanedioate ⇌ N Acetyl L 2 amino 6 oxopimelate + L-glutamate  (cytosol)
   Genes: Carnobacterium_maltaromaticum_A39_bc83__testmultiplegenomes.RAST.CDS.2647 or Carnobacterium_maltaromaticum_A39_bc83__testmultiplegenomes.RAST.CDS.2649 or Carnobacterium_maltaromaticum_A39_bc83__testmultiplegenomes.RAST.CDS.2648

2. N-acetyl-L,L-diaminopimelate deacetylase irreversible
   H2O + N6-Acetyl-LL-2,6-diaminoheptanedioate → LL-2,6-Diaminoheptanedioate + Acetate  (cytosol)
   Genes: Carnobacterium_maltaromaticum_A39_bc83__testmultiplegenomes.RAST.CDS.2489

3. diaminopimelate epimerase, EC 5.1.1.7
   LL-2,6-Diaminoheptanedioate ⇌ meso-2,6-Diaminoheptanedioate  (cytosol)
   Genes: Carnobacterium_maltaromaticum_A39_bc83__testmultiplegenomes.RAST.CDS.1384

4. diaminopimelate decarboxylase, EC 4.1.1.20
   meso-2,6-Diaminoheptanedioate + H+ → CO2 + L-lysine  (cytosol)
   Genes: Carnobacterium_maltaromaticum_A39_bc83__testmultiplegenomes.RAST.CDS.1752

5. dihydrodipicolinate synthase
   L-Aspartate 4-semialdehyde + Pyruvate → 2,3-Dihydrodipicolinate + 2 H2O + H+  (cytosol)
   Genes: Carnobacterium_maltaromaticum_A39_bc83__testmultiplegenomes.RAST.CDS.1624

6. dihydrodipicolinate reductase (NADPH), EC 1.3.1.26
   2,3-Dihydrodipicolinate + H+ + NADPH → NADP+ + 2,3,4,5-Tetrahydrodipicolinate  (cytosol)
   Genes: Carnobacterium_maltaromaticum_A39_bc83__testmultiplegenomes.RAST.CDS.1776

7. 2,3,4,5-Tetrahydrodipicolinate:NAD+ oxidoreductase
   NAD+ + 2,3,4,5-Tetrahydrodipicolinate ⇌ 2,3-Dihydrodipicolinate + H+ + NADH  (cytosol)
   Genes: Carnobacterium_maltaromaticum_A39_bc83__testmultiplegenomes.RAST.CDS.1776

8. L-2-Amino-6-oxopimelate conversion to 2,3,4,5-Tetrahydrodipicolinate (spontaneous)
   L-2-Amino-6-oxopimelate → H2O + H+ + 2,3,4,5-Tetrahydrodipicolinate  (cytosol)

9. succinyl-diaminopimelate desuccinylase, EC 3.5.1.18
   H2O + N-Succinyl-LL-2,6-diaminoheptanedioate → LL-2,6-Diaminoheptanedioate + Succinate  (cytosol)
   Genes: Carnobacterium_maltaromaticum_A39_bc83__testmultiplegenomes.RAST.CDS.1248 or Carnobacterium_maltaromaticum_A39_bc83__testmultiplegenomes.RAST.CDS.539 or Carnobacterium_maltaromaticum_A39_bc83__testmultiplegenomes.RAST.CDS.3206 or Carnobacterium_maltaromaticum_A39_bc83__testmultiplegenomes.RAST.CDS.1249

Genes: Carnobacterium_maltaromaticum_A39_bc83__testmultiplegenomes.RAST.CDS.2647, Carnobacterium_maltaromaticum_A39_bc83__testmultiplegenomes.RAST.CDS.2649, Carnobacterium_maltaromaticum_A39_bc83__testmultiplegenomes.RAST.CDS.2648, Carnobacterium_maltaromaticum_A39_bc83__testmultiplegenomes.RAST.CDS.2489, Carnobacterium_maltaromaticum_A39_bc83__testmultiplegenomes.RAST.CDS.1752, Carnobacterium_maltaromaticum_A39_bc83__testmultiplegenomes.RAST.CDS.1384, Carnobacterium_maltaromaticum_A39_bc83__testmultiplegenomes.RAST.CDS.1776, Carnobacterium_maltaromaticum_A39_bc83__testmultiplegenomes.RAST.CDS.1624, Carnobacterium_maltaromaticum_A39_bc83__testmultiplegenomes.RAST.CDS.1248, Carnobacterium_maltaromaticum_A39_bc83__testmultiplegenomes.RAST.CDS.539, Carnobacterium_maltaromaticum_A39_bc83__testmultiplegenomes.RAST.CDS.3206, Carnobacterium_maltaromaticum_A39_bc83__testmultiplegenomes.RAST.CDS.1249